Pyruvate metabolism in Enterococcus faecalis TX0102
Subsystem of AGORA2 Enterococcus faecalis TX0102, a genome-scale metabolic model of Enterococcus faecalis TX0102, version 2.01. It holds 24 reactions and 45 genes.

1. L-Citramalyl-CoA hydro-lyase
   (3S)-citramalyl-CoA(5-) ⇌ H2O + itaconyl-CoA(5-)  (cytosol)
   Genes: WP_002331205.1

2. aldehyde dehydrogenase (aminoacetaldehyde, nad[c]), EC 1.2.1.3
   Aminoacetaldehyde + H2O + NAD+ ⇌ Glycine + 2 H+ + NADH  (cytosol)
   Genes: WP_002357511.1 or WP_002356250.1
   MetaNetX MNXR27865

3. acetate kinase, EC 2.7.2.1
   Acetate + ATP ⇌ Acetyl phosphate + ADP  (cytosol)
   Genes: HMPREF9504_RS05085 or WP_002357064.1
   MetaNetX MNXR390

4. phosphotransacetylase, EC 2.3.1.8
   Acetyl-CoA + phosphate ⇌ Acetyl phosphate + CoA  (cytosol)
   Genes: HMPREF9504_RS12435 or WP_002355836.1
   MetaNetX MNXR4502

5. (R)-Acetoin racemase
   (R)-Acetoin ⇌ (S)-Acetoin  (cytosol)
   Genes: WP_002354925.1 or HMPREF9504_RS05935 or HMPREF9504_RS14470

6. alcohol dehydrogenase (glycerol), EC 1.1.1.1
   D-Glyceraldehyde + H+ + NADH ⇌ Glycerol + NAD+  (cytosol)
   Genes: WP_002354901.1 or WP_002357501.1 or HMPREF9504_RS12680 or HMPREF9504_RS06515
   MetaNetX MNXR68334

7. alcohol dehydrogenase (butanol), EC 1.1.1.-
   butanol + NAD+ ⇌ Butanal + H+ + NADH  (cytosol)
   Genes: HMPREF9504_RS11520 and unknown gene
   MetaNetX MNXR15352

8. Dihydroxyacetone phosphotransferase, EC 2.7.1.121
   glycerone + Phosphoenolpyruvate → Dihydroxyacetone phosphate + Pyruvate  (cytosol)
   Genes: HMPREF9504_RS10445 or HMPREF9504_RS10445 or HMPREF9504_RS10455 or HMPREF9504_RS10450
   MetaNetX MNXR1539

9. Methylglyoxal Synthase, EC 4.2.3.3
   Dihydroxyacetone phosphate → methylglyoxal + phosphate  (cytosol)
   Genes: HMPREF9504_RS12485 or WP_002355823.1
   Rhea 17940; KEGG R01016; MetaNetX MNXR101551

10. Lactoylglutathione Lyase, EC 4.4.1.5
   Reduced glutathione + methylglyoxal → (R)-S-lactoylglutathionate(1-)  (cytosol)
   Genes: HMPREF9504_RS05640 or WP_002358003.1
   Rhea 19072; KEGG R02530; MetaNetX MNXR100355

11. Hydroxyacylglutathione Hydrolase, EC 3.1.2.6
   H2O + (R)-S-lactoylglutathionate(1-) → Reduced glutathione + H+ + D-lactate  (cytosol)
   Genes: HMPREF9504_RS15835
   Rhea 25248; KEGG R01736; MetaNetX MNXR100353

12. 2-Hydroxyethylenedicarboxylate carboxy-lyase (pyruvate-forming)
   CO2 + Pyruvate ⇌ enol-Oxaloacetate + H+  (cytosol)
   Genes: WP_002355939.1

13. 2-aceto-2-hydroxybutanoate synthase, EC 2.2.1.6
   2-Oxobutanoate + H+ + Pyruvate → (S)-2-Aceto-2-hydroxybutanoate + CO2  (cytosol)
   Genes: WP_002357923.1
   MetaNetX MNXR76182

14. pyruvate formate lyase, EC 2.3.1.54
   CoA + Pyruvate → Acetyl-CoA + Formate  (cytosol)
   Genes: HMPREF9504_RS06415 or HMPREF9504_RS06410
   MetaNetX MNXR4175

15. acetaldehyde dehydrogenase (acetylating), EC 1.2.1.10
   Acetaldehyde + CoA + NAD+ ⇌ Acetyl-CoA + H+ + NADH  (cytosol)
   Genes: HMPREF9504_RS06470 or HMPREF9504_RS12680
   MetaNetX MNXR353

16. Acetyl-CoA:carbon-dioxide ligase (ADP-forming), EC 6.4.1.2
   Acetyl-CoA + Carboxybiotin-carboxyl-carrier protein → Holocarboxylase (biotin covalent bound to Lys residue of apoC) + Malonyl-CoA  (cytosol)
   Genes: HMPREF9504_RS04370 and HMPREF9504_RS04365
   MetaNetX MNXR48676

17. Pyruvate-flavodoxin oxidoreductase (EC 1.2.7.-), EC 1.2.7.1
   Acetyl-CoA + CO2 + Reduced ferredoxin ⇌ CoA + Oxidized ferredoxin + H+ + Pyruvate  (cytosol)
   Genes: HMPREF9504_RS16220 or HMPREF9504_RS04530
   MetaNetX MNXR84837

18. Lactaldehyde Dehydrogenase, EC 1.2.1.22
   H2O + (S)-lactaldehyde + NAD+ → 2 H+ + L-lactate + NADH  (cytosol)
   Genes: HMPREF9504_RS11805
   Rhea 14280; KEGG R01446; MetaNetX MNXR101018

19. S lactate acetaldehyde lyase formate forming
   L-lactate → Acetaldehyde + Formate  (cytosol)
   Genes: HMPREF9504_RS11420

20. L-Lactate dehydrogenase, irreversible
   2 Ferricytochrome c + L-lactate → 2 Ferrocytochrome C + 2 H+ + Pyruvate  (cytosol)
   Genes: HMPREF9504_RS13530 or HMPREF9504_RS11810 or WP_002356251.1 or WP_002370889.1

21. L-Lactate dehydrogenase (ubiquinone), EC 1.1.2.3
   L-lactate + Ubiquinone-8 → Pyruvate + Ubiquinol-8  (cytosol)
   Genes: WP_002370889.1 or WP_002356251.1 or HMPREF9504_RS11810 or HMPREF9504_RS13530
   MetaNetX MNXR55668

22. L-Lactate dehydrogenase (menaquinone), EC 1.1.2.3
   L-lactate + Menaquinone 8 → Menaquinol 8 + Pyruvate  (cytosol)
   Genes: WP_002370889.1 or WP_002356251.1 or HMPREF9504_RS11810 or HMPREF9504_RS13530
   MetaNetX MNXR69304

23. Malic Enzyme (NADP), EC 1.1.1.40
   L-malate + NADP+ → CO2 + NADPH + Pyruvate  (cytosol)
   Genes: HMPREF9504_RS03915
   Rhea 18256; KEGG R00216; MetaNetX MNXR101443

24. Pyrophosphate:acetate phosphotransferase
   Acetate + Diphosphate → Acetyl phosphate + phosphate  (cytosol)
   Genes: HMPREF9504_RS08735 or WP_002355590.1 or WP_002356592.1 or HMPREF9504_RS11260 or HMPREF9504_RS16300 or HMPREF9504_RS14010
   MetaNetX MNXR8294